# Monobactam biosynthesis - Enterobacter sp. LU1
KEGG pathway entl00261
Organism: Enterobacter sp. LU1 (Prokaryotes > Bacteria > Enterobacteria > Enterobacter)
The steps and any description are KEGG's general ones. This genome's genes are matched to them by orthology.
Only part of this genome's gene assignments is listed here.
Class: Metabolism > Biosynthesis of other secondary metabolites

[Reactions]
L-Aspartate => 4-Phospho-L-aspartate. ATP + L-Aspartate <=> ADP + 4-Phospho-L-aspartate (R00480, EC 2.7.2.4). Catalysed by aspartate kinase: lysC (FZF21_08565); bifunctional aspartokinase / homoserine dehydrogenase 1: thrA (FZF21_06750).
Sulfate => Adenylyl sulfate. ATP + Sulfate <=> Diphosphate + Adenylyl sulfate (R00529, EC 2.7.7.4). Catalysed by sulfate adenylyltransferase subunit 1: cysN (FZF21_14960); sulfate adenylyltransferase subunit 2: cysD (FZF21_14955).
(2S,4S)-4-Hydroxy-2,3,4,5-tetrahydrodipicolinate => 2,3,4,5-Tetrahydrodipicolinate. 2,3,4,5-Tetrahydrodipicolinate + NAD+ + H2O <=> (2S,4S)-4-Hydroxy-2,3,4,5-tetrahydrodipicolinate + NADH + H+ (R04198, EC 1.17.1.8). Catalysed by 4-hydroxy-tetrahydrodipicolinate reductase: dapB (FZF21_06600).
(2S,4S)-4-Hydroxy-2,3,4,5-tetrahydrodipicolinate => 2,3,4,5-Tetrahydrodipicolinate. 2,3,4,5-Tetrahydrodipicolinate + NADP+ + H2O <=> (2S,4S)-4-Hydroxy-2,3,4,5-tetrahydrodipicolinate + NADPH + H+ (R04199, EC 1.17.1.8). Catalysed by 4-hydroxy-tetrahydrodipicolinate reductase: dapB.

[Other genes on the map]
asd (FZF21_11775): aspartate-semialdehyde dehydrogenase [K00133; EC 1.2.1.11]
